Organism: Porphyromonas endodontalis ATCC 35406
Category: Metabolite Pathway / Metabolic
Propagated by homology from SMP0653515

## Summary
The metabolism of 1-Acyl-sn-glycero-3-phosphoethanolamine compounds represents a tightly coordinated sequence of biosynthetic and degradative processes that connect lipid metabolism with central carbon pathways such as glycolysis. The pathway typically begins with the formation of glycerol 3-phosphate, generated through the NADPH-dependent reduction of dihydroxyacetone phosphate (DHAP) by glycerol-3-phosphate dehydrogenase, linking the lipid pathway to glycolytic intermediates. This glycerol 3-phosphate then serves as a foundational scaffold for phospholipid biosynthesis. In the first acylation step, glycerol-3-phosphate acyltransferase transfers an acyl group from a corresponding acyl-CoA (such as lauroyl-, myristoyl-, or palmitoyl-CoA) to the sn-1 position, producing a lysophosphatidic acid (LysoPA) species. A second acyl chain, typically unsaturated, is added at the sn-2 position by 1-acylglycerol-3-phosphate O-acyltransferase, forming a fully acylated phosphatidic acid (PA). This PA is then activated by CDP-diglyceride synthetase using cytidine triphosphate (CTP) to yield CDP-diacylglycerol (CDP-DG), a key intermediate in the biosynthesis of phospholipids. Through the action of phosphatidylserine synthase, L-serine is incorporated to form phosphatidylserine (PS), which is subsequently decarboxylated by phosphatidylserine decarboxylase to produce phosphatidylethanolamine (PE). This PE can then undergo N-acylation of its ethanolamine headgroup, catalyzed by phospholipase A1, which transfers an additional acyl group (often saturated) from an acyl-CoA to form 1-Acyl-sn-glycero-3-phosphoethanolamine (N-acyl-PE). At this point, the N-acyl-PE molecule may function as a membrane-associated signaling or structural lipid. However, it can also be routed back into central metabolism. Glycerophosphoryl diester phosphodiesterase hydrolyzes the compound to yield 1-acyl-sn-glycerol 3-phosphate, ethanolamine, and a proton. The liberated ethanolamine is further catabolized by ethanolamine ammonia-lyase, which converts it into acetaldehyde and ammonia. Acetaldehyde is then oxidized by acetaldehyde dehydrogenase in the presence of NAD⁺ and Coenzyme A to form acetyl-CoA, a core metabolic intermediate that feeds directly into the TCA cycle or glycolysis via the acetyl-CoA.

Pathway: 2-Acyl-sn-glycero-3-phosphoethanolamine (N-C14:0) metabolism (SMP0679929)